ModelinRefCondition_ctp_c (bgoli/cbmpy-dev): Lipopolysaccharide Biosynthesis / Recycling
Organism: an organism or community that the file does not name
5 reactions.
The model file names no subsystems; reactions are grouped by the subsystem or pathway that their identifiers have in BiGG, VMH, KEGG or MetaCyc, so a group may be only a fragment of its pathway.

reaction | equation | compartment | EC | gene rule | PMID
UAGAAT: UDP-N-acetylglucosamine acyltransferase | (R)-3-Hydroxytetradecanoyl-[acyl-carrier protein] + UDP-N-acetyl-D-glucosamine <-> acyl carrier protein + UDP-3-O-(3-hydroxytetradecanoyl)-N-acetylglucosamine | cytosol | 2.3.1.129 | - | -
UHGADA: UDP-3-O-acetylglucosamine deacetylase | H2O + UDP-3-O-(3-hydroxytetradecanoyl)-N-acetylglucosamine -> Acetate + UDP-3-O-(3-hydroxytetradecanoyl)-D-glucosamine | cytosol | 3.5.1.108 | - | -
U23GAAT: UDP-3-O-(3-hydroxymyristoyl)glucosamine acyltransferase | (R)-3-Hydroxytetradecanoyl-[acyl-carrier protein] + UDP-3-O-(3-hydroxytetradecanoyl)-D-glucosamine -> H+ + acyl carrier protein + UDP-2,3-bis(3-hydroxytetradecanoyl)glucosamine | cytosol | 2.3.1.191 | - | -
USHD: UDP-sugar hydrolase | H2O + UDP-2,3-bis(3-hydroxytetradecanoyl)glucosamine -> 2 H+ + 2,3-Bis(3-hydroxytetradecanoyl)-beta-D-glucosaminyl 1-phosphate + UMP | cytosol | 3.6.1.54 | - | -
LPADSS: Lipid A disaccaride synthase | 2,3-Bis(3-hydroxytetradecanoyl)-beta-D-glucosaminyl 1-phosphate + UDP-2,3-bis(3-hydroxytetradecanoyl)glucosamine -> H+ + UDP + Lipid A Disaccharide | cytosol | 2.4.1.182 | - | -